Model Exported from COBRA Toolbox (emilpaulitz/PCM): Porphyrin metabolism
Organism: an organism or community that the file does not name
4 reactions and 6 genes.

reaction | equation | compartment | EC | gene rule | PMID
uroporphyrinogen I carboxy-lyase | Uroporphyrinogen I → 4 CO2, carbon dioxide + Coproporphyrinogen I | chloroplast | 4.1.1.37 | LOC103702113 or LOC103718538 | -
pheophorbide-a,ferredoxin:oxygen oxidoreductase (biladiene-forming) | O2, oxygen + 2 H+, proton + 2 Reduced ferredoxin + Pheophorbide a → 2 Oxidized ferredoxin + Red chlorophyll catabolite | chloroplast | 1.14.15.17 | LOC103723245 | -
coproporphyrinogen-III:S-adenosyl-L-methionine oxidoreductase(decarboxylating) | 2 S-Adenosylmethionine + Coproporphyrinogen_III → 2 CO2, carbon dioxide + 2 L-Methionine + Protoporphyrinogen_IX + 2 5'-Deoxyadenosine | chloroplast | 1.3.98.3 | Potri.015G090400 or Potri.012G092900 | -
(2E,6E)-farnesyl-diphosphate:protoheme IX farnesyltranstransferase | H2O, water + 2 H+, proton + [PR010301] trans_trans-Farnesyl_diphosphate + Heme → Diphosphate, Pyrophosphate + Heme O | chloroplast | 2.5.1.141 | Potri.002G216100 | -

Genes: LOC103702113, LOC103718538, LOC103723245, Potri.015G090400, Potri.012G092900, Potri.002G216100